A KEGG organism pathway
Organism: Aquirufa lenticrescens (Prokaryotes > Bacteria > Bacteroidota > Aquirufa)
Derived from the reference map by orthology, which does not show that the pathway is active here.

Reaction sequence 1:
1) alpha-D-Glucose => alpha-D-Glucose 6-phosphate. ATP + alpha-D-Glucose <=> ADP + alpha-D-Glucose 6-phosphate (R01786, EC 2.7.1.2). Catalysed by glucokinase: G9X62_03605.
2) alpha-D-Glucose 6-phosphate <=> D-Fructose 6-phosphate (R13199, EC 5.3.1.9). Catalysed by glucose-6-phosphate isomerase: pgi (G9X62_10665).
3) D-Fructose 6-phosphate => D-Fructose 1,6-bisphosphate. ATP + D-Fructose 6-phosphate <=> ADP + D-Fructose 1,6-bisphosphate (R00756, EC 2.7.1.11). Catalysed by 6-phosphofructokinase 1: pfkA (G9X62_10950).
4) D-Fructose 1,6-bisphosphate <=> Glycerone phosphate + D-Glyceraldehyde 3-phosphate (R01068, EC 4.1.2.13). Catalysed by fructose-bisphosphate aldolase, class II: fbaA (G9X62_04610).
5) Glycerone phosphate <=> D-Glyceraldehyde 3-phosphate. D-Glyceraldehyde 3-phosphate <=> Glycerone phosphate (R01015, EC 5.3.1.1). Catalysed by triosephosphate isomerase (TIM): G9X62_04960.
6) D-Glyceraldehyde 3-phosphate <=> 3-Phospho-D-glyceroyl phosphate. D-Glyceraldehyde 3-phosphate + Orthophosphate + NAD+ <=> 3-Phospho-D-glyceroyl phosphate + NADH + H+ (R01061, EC 1.2.1.12). Catalysed by glyceraldehyde 3-phosphate dehydrogenase (phosphorylating): gap (G9X62_09560).
7) 3-Phospho-D-glyceroyl phosphate <=> 3-Phospho-D-glycerate. ATP + 3-Phospho-D-glycerate <=> ADP + 3-Phospho-D-glyceroyl phosphate (R01512, EC 2.7.2.3). Catalysed by phosphoglycerate kinase: G9X62_00860.
8) 3-Phospho-D-glycerate <=> 2-Phospho-D-glycerate. 2-Phospho-D-glycerate <=> 3-Phospho-D-glycerate (R01518, EC 5.4.2.12). Catalysed by 2,3-bisphosphoglycerate-independent phosphoglycerate mutase: G9X62_06290.
9) 2-Phospho-D-glycerate <=> Phosphoenolpyruvate. 2-Phospho-D-glycerate <=> Phosphoenolpyruvate + H2O (R00658, EC 4.2.1.11). Catalysed by enolase 1/2/3: eno (G9X62_06280).
10) Phosphoenolpyruvate => Pyruvate. ATP + Pyruvate <=> ADP + Phosphoenolpyruvate (R00200, EC 2.7.1.40). Catalysed by pyruvate kinase: pyk (G9X62_07860).

Reaction sequence 2:
1) Acetyl-CoA + Oxaloacetate <=> Citrate. Citrate + CoA <=> Acetyl-CoA + H2O + Oxaloacetate (R00351, EC 2.3.3.1). Catalysed by citrate synthase: G9X62_00535.
2) Citrate => Isocitrate. Citrate <=> cis-Aconitate + H2O (R01325, EC 4.2.1.3). Catalysed by aconitate hydratase: G9X62_10105. Then: Isocitrate <=> cis-Aconitate + H2O (R01900, EC 4.2.1.3). Catalysed by aconitate hydratase: G9X62_10105. Alternatively: Citrate <=> Isocitrate (R01324, EC 4.2.1.3). Catalysed by aconitate hydratase: G9X62_10105.
3) Isocitrate => 2-Oxoglutarate. Isocitrate + NADP+ <=> Oxalosuccinate + NADPH + H+ (R01899, EC 1.1.1.42). Catalysed by isocitrate dehydrogenase: G9X62_01850. Then: Oxalosuccinate <=> 2-Oxoglutarate + CO2 (R00268, EC 1.1.1.42). Catalysed by isocitrate dehydrogenase: G9X62_01850. Alternatively: Isocitrate + NADP+ <=> 2-Oxoglutarate + CO2 + NADPH + H+ (R00267, EC 1.1.1.42). Catalysed by isocitrate dehydrogenase: G9X62_01850.
4) 2-Oxoglutarate + Enzyme N6-(lipoyl)lysine => [Dihydrolipoyllysine-residue succinyltransferase] S-succinyldihydrolipoyllysine. 2-Oxoglutarate + Thiamin diphosphate <=> 3-Carboxy-1-hydroxypropyl-ThPP + CO2 (R00621, EC 1.2.4.2). Catalysed by 2-oxoglutarate dehydrogenase E1 component: G9X62_08765. Then: 3-Carboxy-1-hydroxypropyl-ThPP + Enzyme N6-(lipoyl)lysine <=> [Dihydrolipoyllysine-residue succinyltransferase] S-succinyldihydrolipoyllysine + Thiamin diphosphate (R03316, EC 1.2.4.2). Catalysed by 2-oxoglutarate dehydrogenase E1 component: G9X62_08765. Alternatively: 2-Oxoglutarate + Enzyme N6-(lipoyl)lysine <=> [Dihydrolipoyllysine-residue succinyltransferase] S-succinyldihydrolipoyllysine + CO2 (R01700, EC 1.2.4.2). Catalysed by 2-oxoglutarate dehydrogenase E1 component: G9X62_08765.
5) [Dihydrolipoyllysine-residue succinyltransferase] S-succinyldihydrolipoyllysine => Succinyl-CoA + Enzyme N6-(dihydrolipoyl)lysine. Succinyl-CoA + Enzyme N6-(dihydrolipoyl)lysine <=> CoA + [Dihydrolipoyllysine-residue succinyltransferase] S-succinyldihydrolipoyllysine (R02570, EC 2.3.1.61). Catalysed by 2-oxoglutarate dehydrogenase E2 component (dihydrolipoamide succinyltransferase): odhB (G9X62_08770), G9X62_10000.
6) Enzyme N6-(dihydrolipoyl)lysine => Enzyme N6-(lipoyl)lysine. Enzyme N6-(dihydrolipoyl)lysine + NAD+ <=> Enzyme N6-(lipoyl)lysine + NADH + H+ (R07618, EC 1.8.1.4). Catalysed by dihydrolipoyl dehydrogenase: lpdA (G9X62_07225), lpdA (G9X62_08775).
7) Succinyl-CoA <=> Succinate. ATP + Succinate + CoA <=> ADP + Orthophosphate + Succinyl-CoA (R00405, EC 6.2.1.5). Catalysed by succinyl-CoA synthetase alpha subunit: sucD (G9X62_07820); succinyl-CoA synthetase beta subunit: sucC (G9X62_10565).
8) Succinate <=> Fumarate. Quinone + Succinate <=> Hydroquinone + Fumarate (R02164, EC 1.3.5.1). Catalysed by succinate dehydrogenase flavoprotein subunit: G9X62_03625; succinate dehydrogenase iron-sulfur subunit: G9X62_03620; succinate dehydrogenase cytochrome b subunit: G9X62_03630.
9) Fumarate <=> (S)-Malate. (S)-Malate <=> Fumarate + H2O (R01082, EC 4.2.1.2). Catalysed by fumarate hydratase, class II: fumC (G9X62_00880).
10) (S)-Malate <=> Oxaloacetate. (S)-Malate + NAD+ <=> Oxaloacetate + NADH + H+ (R00342, EC 1.1.1.37). Catalysed by malate dehydrogenase: mdh (G9X62_11105).

Reaction sequence 3:
1) D-Fructose 6-phosphate + D-Glyceraldehyde 3-phosphate <=> D-Erythrose 4-phosphate + D-Xylulose 5-phosphate (R01067, EC 2.2.1.1). Catalysed by transketolase: G9X62_10545, G9X62_10550.
2) D-Erythrose 4-phosphate + D-Fructose 6-phosphate <=> Sedoheptulose 7-phosphate + D-Glyceraldehyde 3-phosphate. Sedoheptulose 7-phosphate + D-Glyceraldehyde 3-phosphate <=> D-Erythrose 4-phosphate + D-Fructose 6-phosphate (R08575, EC 2.2.1.2). Catalysed by transaldolase: fsa (G9X62_09065).
3) Sedoheptulose 7-phosphate + D-Glyceraldehyde 3-phosphate <=> D-Ribose 5-phosphate + D-Xylulose 5-phosphate (R01641, EC 2.2.1.1). Catalysed by transketolase: G9X62_10545, G9X62_10550.
4) D-Xylulose 5-phosphate <=> D-Ribulose 5-phosphate. D-Ribulose 5-phosphate <=> D-Xylulose 5-phosphate (R01529, EC 5.1.3.1). Catalysed by ribulose-phosphate 3-epimerase: G9X62_10340.
5) D-Ribulose 5-phosphate <=> D-Ribose 5-phosphate. D-Ribose 5-phosphate <=> D-Ribulose 5-phosphate (R01056, EC 5.3.1.6). Catalysed by ribose 5-phosphate isomerase B: rpiB (G9X62_00435).

Reaction sequence 4:
1) Glycine + Lipoylprotein <=> [Protein]-S8-aminomethyldihydrolipoyllysine + CO2 (R03425, EC 1.4.4.2). Catalysed by glycine cleavage system P protein (glycine dehydrogenase): gcvP (G9X62_07530).
2) [Protein]-S8-aminomethyldihydrolipoyllysine + Tetrahydrofolate <=> Dihydrolipoylprotein + 5,10-Methylenetetrahydrofolate + Ammonia (R04125, EC 2.1.2.10). Catalysed by glycine cleavage system T protein (aminomethyltransferase): gcvT (G9X62_04915).
3) Dihydrolipoylprotein => Lipoylprotein. Dihydrolipoylprotein + NAD+ <=> Lipoylprotein + NADH + H+ (R03815, EC 1.8.1.4). Catalysed by dihydrolipoyl dehydrogenase: lpdA.
4) From the substrate of step 2: Glycine + Tetrahydrofolate => Ammonia + 5,10-Methylenetetrahydrofolate. Glycine + Tetrahydrofolate + NAD+ <=> 5,10-Methylenetetrahydrofolate + Ammonia + CO2 + NADH + H+ (R01221, EC 1.4.1.27). Catalysed by glycine cleavage system P protein (glycine dehydrogenase): gcvP; dihydrolipoyl dehydrogenase: lpdA; glycine cleavage system T protein (aminomethyltransferase): gcvT; glycine cleavage system H protein: gcvH (G9X62_11070).

Reaction sequence 5 (genes listed for only part of it):
1) D-Gluconic acid => 2-Dehydro-3-deoxy-D-gluconate. Reaction R01538. No gene is listed for this step.
2) 2-Dehydro-3-deoxy-D-gluconate => 2-Dehydro-3-deoxy-6-phospho-D-gluconate. ATP + 2-Dehydro-3-deoxy-D-gluconate <=> ADP + 2-Dehydro-3-deoxy-6-phospho-D-gluconate (R01541, EC 2.7.1.45). Catalysed by 2-dehydro-3-deoxygluconokinase: G9X62_06750.
3) 2-Dehydro-3-deoxy-6-phospho-D-gluconate <=> D-Glyceraldehyde 3-phosphate + Pyruvate (R05605, EC 4.1.2.14). Catalysed by 2-dehydro-3-deoxyphosphogluconate aldolase / (4S)-4-hydroxy-2-oxoglutarate aldolase: G9X62_06745.
4) D-Glyceraldehyde 3-phosphate <=> 3-Phospho-D-glyceroyl phosphate. Reaction R01061 (gap), as in step 6 of reaction sequence 1.
5) 3-Phospho-D-glyceroyl phosphate <=> 3-Phospho-D-glycerate. Reaction R01512 (G9X62_00860), as in step 7 of reaction sequence 1.

Reaction sequence 6 (genes listed for only part of it):
1) 3-Phospho-D-glycerate => 3-Phosphonooxypyruvate. 3-Phospho-D-glycerate + NAD+ <=> 3-Phosphonooxypyruvate + NADH + H+ (R01513, EC 1.1.1.95). Catalysed by D-3-phosphoglycerate dehydrogenase / 2-oxoglutarate reductase: serA (G9X62_02165), G9X62_09015.
2) 3-Phosphonooxypyruvate => O-Phospho-L-serine. O-Phospho-L-serine + 2-Oxoglutarate <=> 3-Phosphonooxypyruvate + L-Glutamate (R04173, EC 2.6.1.52). Catalysed by phosphoserine aminotransferase: G9X62_02170, serC (G9X62_06090).
3) O-Phospho-L-serine => L-Serine. Reaction R00582. No gene is listed for this step.

Further reactions:
* Acetyl-CoA => Malonyl-CoA. ATP + Acetyl-CoA + HCO3- <=> ADP + Orthophosphate + Malonyl-CoA (R00742, EC 6.4.1.2). Catalysed by acetyl-CoA carboxylase, biotin carboxylase subunit: accC (G9X62_02365); acetyl-CoA carboxylase carboxyl transferase subunit alpha: G9X62_10795; acetyl-CoA carboxylase carboxyl transferase subunit beta: G9X62_02225; acetyl-CoA carboxylase biotin carboxyl carrier protein: accB (G9X62_02370).
* (S)-3-Hydroxybutanoyl-CoA <=> Acetoacetyl-CoA. (S)-3-Hydroxybutanoyl-CoA + NAD+ <=> Acetoacetyl-CoA + NADH + H+ (R01975, EC 1.1.1.35). Catalysed by 3-hydroxyacyl-CoA dehydrogenase: G9X62_07525.
* D-Erythrose 4-phosphate + Glycerone phosphate => Sedoheptulose 1,7-bisphosphate. Sedoheptulose 1,7-bisphosphate <=> Glycerone phosphate + D-Erythrose 4-phosphate (R01829, EC 4.1.2.13). Catalysed by fructose-bisphosphate aldolase, class II: fbaA.
* Pyruvate => Oxaloacetate. ATP + Pyruvate + HCO3- <=> ADP + Orthophosphate + Oxaloacetate (R00344, EC 6.4.1.1). Catalysed by pyruvate carboxylase: G9X62_09025.
* Glycine => L-Serine. 5,10-Methylenetetrahydrofolate + Glycine + H2O <=> Tetrahydrofolate + L-Serine (R00945, EC 2.1.2.1). Catalysed by glycine hydroxymethyltransferase: G9X62_01360.
* Acetate => Acetyl-CoA. ATP + Acetate + CoA <=> AMP + Diphosphate + Acetyl-CoA (R00235, EC 6.2.1.1). Catalysed by acetyl-CoA synthetase: acs (G9X62_08905).
* 10-Formyltetrahydrofolate => 5,10-Methenyltetrahydrofolate. 5,10-Methenyltetrahydrofolate + H2O <=> 10-Formyltetrahydrofolate + H+ (R01655, EC 3.5.4.9). Catalysed by methylenetetrahydrofolate dehydrogenase (NADP+) / methenyltetrahydrofolate cyclohydrolase: G9X62_10120.
* 5,10-Methenyltetrahydrofolate => 5,10-Methylenetetrahydrofolate. 5,10-Methylenetetrahydrofolate + NADP+ <=> 5,10-Methenyltetrahydrofolate + NADPH (R01220, EC 1.5.1.5). Catalysed by methylenetetrahydrofolate dehydrogenase (NADP+) / methenyltetrahydrofolate cyclohydrolase: G9X62_10120.
* 5,10-Methylenetetrahydrofolate => 5-Methyltetrahydrofolate. 5-Methyltetrahydrofolate + NAD+ <=> 5,10-Methylenetetrahydrofolate + NADH + H+ (R07168, EC 1.5.1.54). Catalysed by methylenetetrahydrofolate reductase (NADH): metF (G9X62_09130).
* (S)-Malate <=> Pyruvate + CO2. (S)-Malate + NADP+ <=> Pyruvate + CO2 + NADPH + H+ (R00216, EC 1.1.1.40). Catalysed by malate dehydrogenase (oxaloacetate-decarboxylating)(NADP+): G9X62_00565.
* L-Serine => O-Acetyl-L-serine. L-Serine + Acetyl-CoA <=> O-Acetyl-L-serine + CoA (R00586, EC 2.3.1.30). Catalysed by serine O-acetyltransferase: G9X62_06650.
* D-Ribose 5-phosphate <=> 5-Phospho-alpha-D-ribose 1-diphosphate. ATP + D-Ribose 5-phosphate <=> AMP + 5-Phospho-alpha-D-ribose 1-diphosphate (R01049, EC 2.7.6.1). Catalysed by ribose-phosphate pyrophosphokinase: G9X62_10100.
* (Z)-But-2-ene-1,2,3-tricarboxylate <=> (2S,3R)-3-Hydroxybutane-1,2,3-tricarboxylate. (2S,3R)-3-Hydroxybutane-1,2,3-tricarboxylate <=> (Z)-But-2-ene-1,2,3-tricarboxylate + H2O (R04425, EC 4.2.1.99). Catalysed by aconitate hydratase A / 2-methylisocitrate dehydratase: G9X62_10105.
* Pyruvate => Acetyl-CoA. Pyruvate + CoA + NAD+ <=> Acetyl-CoA + CO2 + NADH + H+ (R00209, EC 1.2.1.104). Catalysed by pyruvate dehydrogenase E1 component subunit alpha: pdhA (G9X62_04750); pyruvate dehydrogenase E1 component subunit beta: G9X62_03485; dihydrolipoyl dehydrogenase: lpdA; pyruvate dehydrogenase E2 component (dihydrolipoyllysine-residue acetyltransferase): G9X62_10700.
* Crotonoyl-CoA => Butanoyl-CoA. Butanoyl-CoA + NAD+ <=> Crotonoyl-CoA + NADH + H+ (R01171, EC 1.3.1.44). Catalysed by enoyl-[acyl-carrier protein] reductase / trans-2-enoyl-CoA reductase (NAD+): G9X62_05840.
* D-Glyceraldehyde 3-phosphate => 3-Phospho-D-glycerate. D-Glyceraldehyde 3-phosphate + NADP+ + H2O <=> 3-Phospho-D-glycerate + NADPH + H+ (R01058, EC 1.2.1.9). Catalysed by glyceraldehyde-3-phosphate dehydrogenase (NADP+): G9X62_00050.
* 2-Oxoglutarate => Succinyl-CoA. 2-Oxoglutarate + CoA + NAD+ <=> Succinyl-CoA + CO2 + NADH + H+ (R08549, EC 1.2.1.105). Catalysed by 2-oxoglutarate dehydrogenase E1 component: G9X62_08765; dihydrolipoyl dehydrogenase: lpdA; 2-oxoglutarate dehydrogenase E2 component (dihydrolipoamide succinyltransferase): odhB, G9X62_10000.
* alpha-D-Glucose 6-phosphate <=> beta-D-Fructose 6-phosphate (R02740, EC 5.3.1.9). Catalysed by glucose-6-phosphate isomerase: pgi.
* L-Serine => Ammonia + Pyruvate. L-Serine <=> Pyruvate + Ammonia (R00220, EC 4.3.1.19). Catalysed by threonine dehydratase: ilvA (G9X62_07775).
* D-Glucono-1,5-lactone => D-Gluconic acid. D-Glucono-1,5-lactone + H2O <=> D-Gluconic acid (R01519, EC 3.1.1.17). Catalysed by gluconolactonase: G9X62_02285.

The pathway described above: Carbon metabolism - Aquirufa lenticrescens
KEGG pathway alen01200
Class: Pathway map

Carbon metabolism is the most basic aspect of life. This map presents an overall view of central carbon metabolism, where the number of carbons is shown for each compound denoted by a circle, excluding a cofactor (CoA, CoM, THF, or THMPT) that is replaced by an asterisk. The map contains carbon utilization pathways of glycolysis (map00010), pentose phosphate pathway (map00030), and citrate cycle (map00020), and six known carbon fixation pathways (map00710 and map00720) as well as some pathways of methane metabolism (map00680). The six carbon fixation pathways are: (1) reductive pentose phosphate cycle (Calvin cycle) in plants and cyanobacteria that perform oxygenic photosynthesis, (2) reductive citrate cycle in photosynthetic green sulfur bacteria and some chemolithoautotrophs, (3) 3-hydroxypropionate bi-cycle in photosynthetic green nonsulfur bacteria, two variants of 4-hydroxybutyrate pathways in Crenarchaeota called (4) hydroxypropionate-hydroxybutyrate cycle and (5) dicarboxylate-hydroxybutyrate cycle, and (6) reductive acetyl-CoA pathway in methanogenic bacteria.

Modules complete in this genome:
* Citrate cycle, first carbon oxidation, oxaloacetate => 2-oxoglutarate (M00010)
* Citrate cycle, second carbon oxidation, 2-oxoglutarate => oxaloacetate (M00011)
* Glycolysis, core module involving three-carbon compounds (M00002)
* PRPP biosynthesis, ribose-5P => PRPP (M00005)
* Glycolysis (Embden-Meyerhof pathway), glucose => pyruvate (M00001)
* Pentose phosphate pathway, non-oxidative phase, fructose-6P => ribose-5P (M00007)
* Citrate cycle (TCA cycle, Krebs cycle) (M00009)
* Glycine cleavage system (M00621)
* Pyruvate oxidation, pyruvate => acetyl-CoA (M00307)
